One subsystem of Path2Models BMID000000141958, a genome-scale metabolic model of Lacinutrix sp. (strain 5H-3-7-4): 1 reaction and 1 gene.
The model assigns no subsystems; reactions are grouped by the KEGG pathway of their KEGG reaction, so a group may be only a fragment of its pathway. Arrows are two-way because the pipeline did not curate directions.

reaction | equation | compartment | EC | gene rule | PMID
S-Adenosyl-L-methionine:caffeoyl-CoA 3-O-methyltransferase | H(+) + S-adenosyl-L-homocysteine + feruloyl-CoA <=> S-adenosyl-L-methionine + caffeoyl-CoA | intracellular | 2.1.1.104 | MetaCyc_GHSZ_1483_MONOMER | -

Subsystem: Flavonoid biosynthesis